One subsystem of bsubtilis (hollowjellyfish0405/GEM-Analysis-gapseq-AlphaGEM-Zebrafish), a genome-scale metabolic model of an organism or community that the file does not name: 5 reactions and 2 genes.

1. ATP:cob(I)yrinic acid-a,c-diamide Cobeta-adenosyltransferase, EC 2.5.1.17
   ATP + Cob(I)yrinate diamide <=> Triphosphate + Adenosyl cobyrinate diamide  (cytosol)
   Genes: sp_O34899_O34899

2. ATP:cobinamide Cobeta-adenosyltransferase, EC 2.5.1.17
   ATP + Cobinamide <=> Triphosphate + Adenosyl cobinamide  (cytosol)
   Genes: sp_O34899_O34899

3. ATP:cob(I)alamin Co-beta-adenosyltransferase, EC 2.5.1.17
   ATP + Cbl <=> Triphosphate + Calomide  (cytosol)
   Genes: sp_O34899_O34899

4. adenosylcobinamide amidohydrolase, EC 3.5.1.90
   1-Aminopropan-2-ol + Adenosylcobyric acid <=> H2O + Adenosyl cobinamide  (cytosol)
   Genes: sp_O34631_O34631

5. cob(I)alamin adenosyltransferase, EC 2.5.1.17
   H2O + ATP + Cbl => PPi + Phosphate + H+ + Calomide  (cytosol)
   Genes: sp_O34899_O34899

Genes: sp_O34899_O34899, sp_O34631_O34631

Subsystem: adenosylcobinamideGDP salvage from cobinamide II